Bacteria_sp_5 (MetabioinfomicsLab/Sanguineti_2025_code): seed.pwy584
Organism: an organism or community that the file does not name
7 reactions.

1. citrate hydroxymutase (rxn00973_c0), EC 4.2.1.3, 4.2.1.4
   Citrate <-> Isocitrate  (cytosol)

2. isocitrate hydro-lyase (cis-aconitate-forming) (rxn01388_c0), EC 4.2.1.3, 4.2.1.4
   Isocitrate <-> H2O + cis-Aconitate  (cytosol)

3. citrate hydro-lyase (cis-aconitate-forming) (rxn00974_c0), EC 4.2.1.3, 4.2.1.4
   Citrate <-> H2O + cis-Aconitate  (cytosol)

4. isocitrate hydro-lyase (cis-aconitate-forming) (rxn15280_c0), EC 4.2.1.3, 4.2.1.4
   D-threo-Isocitric acid <-> H2O + cis-Aconitate  (cytosol)

5. isocitrate hydro-lyase (cis-aconitate-forming) (rxn15281_c0), EC 4.2.1.3, 4.2.1.4
   D-erythro-Isocitric acid <-> H2O + cis-Aconitate  (cytosol)

6. citrate hydroxymutase (rxn15171_c0), EC 4.2.1.3, 4.2.1.4
   Citrate <-> D-threo-Isocitric acid  (cytosol)

7. citrate hydroxymutase (rxn15172_c0), EC 4.2.1.3, 4.2.1.4
   Citrate <-> D-erythro-Isocitric acid  (cytosol)